Arginine and proline metabolism in Clostridium hathewayi WAL 18680
Subsystem of AGORA2 Clostridium hathewayi WAL 18680, a genome-scale metabolic model of Clostridium hathewayi WAL 18680, version 2.01. It holds 24 reactions and 47 genes.

reaction | equation | compartment | EC | gene rule | PMID
trans-4-Hydroxy-L-proline 2-epimerase | trans-4-hydroxy-L-proline ⇌ cis-4-Hydroxy-D-proline | cytosol | 5.1.1.8 | WP_034860147.1 | -
5-Aminopentanoate:lipoate oxidoreductase (cyclizing) | 5-Aminopentanoate + Lipoate ⇌ dihydrolipoate + proton + D-proline | cytosol | 1.4.1.12, 1.21.4.1 | WP_006780661.1 | -
5-deoxyadenosine nuclosidase | 5-Deoxyadenosine + Water → 5-deoxyribose + Adenine | cytosol | - | - | -
acetylornithine transaminase | N(2)-acetyl-L-ornithine + 2-Oxoglutarate ⇌ 2-acetamido-5-oxopentanoate + L-glutamate | cytosol | 2.6.1.11 | HMPREF9473_RS05295 or WP_006779034.1 | -
2,5-Diaminopentanoate:2-oxoglutarate aminotransferase | 2-Oxoglutarate + Ornithine ⇌ 5-amino-2-oxopentanoic acid + L-glutamate | cytosol | - | WP_006779506.1 | -
glutamate 5-kinase | ATP + L-glutamate → ADP + L-Glutamate 5-phosphate | cytosol | 2.7.2.11 | HMPREF9473_RS13080 or WP_006780599.1 | -
Glutamate-5-semialdehyde dehydrogenase, reversible | L-Glutamate 5-phosphate + proton + Nicotinamide adenine dinucleotide phosphate - reduced ⇌ L-Glutamate 5-semialdehyde + Nicotinamide adenine dinucleotide phosphate + hydrogenphosphate | cytosol | 1.2.1.41 | HMPREF9473_RS13070 | -
ornithine transacetylase | N(2)-acetyl-L-ornithine + L-glutamate ⇌ N-acetyl-L-glutamate(2-) + Ornithine | cytosol | 2.3.1.35 | HMPREF9473_RS05285 | -
acetylglutamate kinase | N-acetyl-L-glutamate(2-) + ATP → N-acetyl-L-gamma-glutamyl phosphate(3-) + ADP | cytosol | 2.7.2.8 | (HMPREF9473_RS05290 or WP_006779033.1) or (WP_006779033.1 or HMPREF9473_RS05290) | -
L-Arginine:glycine amidinotransferase | 4-Aminobutanoate + L-arginine ⇌ 4-Guanidinobutanoate + Ornithine | cytosol | - | HMPREF9473_RS01805 | -
4-Guanidinobutanoate amidinohydrolase | 4-Guanidinobutanoate + Water ⇌ 4-Aminobutanoate + Urea | cytosol | - | WP_006780973.1 | -
arginine decarboxylase | L-arginine + proton → agmatinium(2+) + Carbon dioxide | cytosol | 4.1.1.19 | HMPREF9473_RS25665 | -
Carbamate kinase | ATP + Carbon dioxide + Ammonium → ADP + Carbamoyl phosphate + 2 proton | cytosol | - | HMPREF9473_RS16375 or WP_006779521.1 or WP_006781276.1 or HMPREF9473_RS07710 | -
N-acetylornithine carbamoyltransferase | N(2)-acetyl-L-ornithine + Carbamoyl phosphate → N-Acetyl-L-citrulline + hydrogenphosphate | cytosol | 2.1.3.9 | WP_006782492.1 or WP_006780009.1 or WP_006780010.1 or WP_006780829.1 or WP_006778214.1 or WP_006778341.1 or WP_006783022.1 or WP_006780831.1 or WP_006778342.1 or WP_006782491.1 or HMPREF9473_RS01175 | -
L-Erythro-4-Hydroxyglutamate:2-Oxoglutarate Aminotransferase | 2-Oxoglutarate + erythro-4-hydroxy-L-glutamate(1-) → 4-hydroxy-2-oxoglutarate(2-) + L-glutamate | cytosol | 2.6.1.1 | HMPREF9473_RS09975 or HMPREF9473_RS03260 or WP_006779976.1 or HMPREF9473_RS23410 or WP_006782440.1 or WP_006778634.1 or HMPREF9473_RS20705 or HMPREF9473_RS13760 | -
2-dehydro-3-deoxy-phosphogluconate aldolase | 4-hydroxy-2-oxoglutarate(2-) ⇌ glyoxylate + Pyruvate | cytosol | 4.1.2.14 | ((HMPREF9473_RS08490 or HMPREF9473_RS01325) and (HMPREF9473_RS01325 or HMPREF9473_RS08490)) or (HMPREF9473_RS01325 or HMPREF9473_RS08490) | -
gamma-glutamyl-gamma aminobutyric acid dehydrogenase | gamma-glutamyl-gamma-butyraldehyde + Water + Nicotinamide adenine dinucleotide phosphate ⇌ gamma-glutamyl-gamma aminobutyric acid + 2 proton + Nicotinamide adenine dinucleotide phosphate - reduced | cytosol | 1.2.1.- | HMPREF9473_RS11860 or WP_006780350.1 | -
Gamma-glutamyl-gamma aminobutyric acid dehydrogenase, NAD | gamma-glutamyl-gamma-butyraldehyde + Water + Nicotinamide adenine dinucleotide ⇌ gamma-glutamyl-gamma aminobutyric acid + 2 proton + Nicotinamide adenine dinucleotide - reduced | cytosol | 1.2.1.- | HMPREF9473_RS11860 or WP_006780350.1 | -
Glutathionylspermidine amidase | Glutathionylspermidine + Water → Reduced glutathione + Spermidine | cytosol | 3.5.1.78 | WP_006778296.1 | -
Spermidine:putrescine 4-aminobutyltransferase | Putrescine + Spermidine ⇌ trimethylenediaminium + Homospermidine | cytosol | - | WP_006781599.1 | -
methylthioadenosine nucleosidase | 5-Methylthioadenosine + Water → 5-Methylthio-D-ribose + Adenine | cytosol | 3.2.2.16 | HMPREF9473_RS01135 and HMPREF9473_RS01135 | -
5-Methylthioribose-1-Phosphate Isomerase | 5-Methylthio-5-deoxy-D-ribose 1-phosphate ⇌ 5-Methylthio-5-deoxy-D-ribulose 1-phosphate | cytosol | 5.3.1.23 | HMPREF9473_RS22285 | -
L-ProlineNADP+ 5-oxidoreductase | Nicotinamide adenine dinucleotide phosphate + L-proline ⇌ 1-Pyrroline-5-carboxylate + 2 proton + Nicotinamide adenine dinucleotide phosphate - reduced | cytosol | 1.5.1.2 | HMPREF9473_RS24570 or WP_006782938.1 | -
L-ProlineNAD+ 5-Oxidoreductase | Nicotinamide adenine dinucleotide + L-proline → 1-Pyrroline-5-carboxylate + 2 proton + Nicotinamide adenine dinucleotide - reduced | cytosol | 1.5.1.2, 1.5.99.8 | WP_006782938.1 or HMPREF9473_RS24570 | -